One subsystem of bin54.mdl (vicru93/Community-scale-metabolic-modelling-in-AD), a genome-scale metabolic model of an organism or community that the file does not name: 53 reactions and 57 genes.
The model file names no subsystems; reactions are grouped by the subsystem or pathway that their identifiers have in BiGG, VMH, KEGG or MetaCyc, so a group may be only a fragment of its pathway.

- ATP + CMP + H+ <-> ADP + CDP in the cytosol. ATP:CMP phosphotransferase (EC 2.7.4.25, 2.7.4.14), encoded by bin54.fa_assembly.RAST.CDS.123_mRNA and bin54.fa_assembly.RAST.CDS.123. Rhea 11601, 11603; KEGG R00512; MetaNetX MNXR97047.
- ATP + CDP <-> ADP + CTP in the cytosol. ATP:CDP phosphotransferase (EC 2.7.4.6), encoded by bin54.fa_assembly.RAST.CDS.1263_mRNA and bin54.fa_assembly.RAST.CDS.1263. Rhea 25238, 25240; KEGG R00570; MetaNetX MNXR101936.
- CTP + trdrd -> H2O + dCTP + trdox in the cytosol. 2'-Deoxyuridine 5'-triphosphate:oxydized-thioredoxin 2'-oxidoreductase (EC 1.17.4.2), encoded by bin54.fa_assembly.RAST.CDS.1810 and bin54.fa_assembly.RAST.CDS.1810_mRNA. KEGG R02022; MetaNetX MNXR104076.
- ATP + dCDP <-> ADP + dCTP in the cytosol. ATP:dCDP phosphotransferase (EC 2.7.4.6), encoded by bin54.fa_assembly.RAST.CDS.1263_mRNA and bin54.fa_assembly.RAST.CDS.1263. Rhea 27679, 27681; KEGG R02326; MetaNetX MNXR101939.
- dCTP + Cytidine <-> CMP + H+ + dCDP in the cytosol. dCTP:cytidine 5'-phosphotransferase (EC 2.7.1.48), encoded by (bin54.fa_assembly.RAST.CDS.673_mRNA and bin54.fa_assembly.RAST.CDS.673) or (bin54.fa_assembly.RAST.CDS.2175_mRNA and bin54.fa_assembly.RAST.CDS.2175). KEGG R02371; MetaNetX MNXR97200.
- ATP + H+ + dCMP <-> ADP + dCDP in the cytosol. ATP:dCMP phosphotransferase (EC 2.7.4.25, 2.7.4.14), encoded by bin54.fa_assembly.RAST.CDS.123_mRNA and bin54.fa_assembly.RAST.CDS.123. Rhea 25095, 25097; KEGG R01665; MetaNetX MNXR97053.
- Uridine + dCTP <-> H+ + UMP + dCDP in the cytosol. dCTP:uridine 5'-phosphotransferase (EC 2.7.1.48), encoded by (bin54.fa_assembly.RAST.CDS.673_mRNA and bin54.fa_assembly.RAST.CDS.673) or (bin54.fa_assembly.RAST.CDS.2175_mRNA and bin54.fa_assembly.RAST.CDS.2175). KEGG R02327; MetaNetX MNXR97206.
- dATP + Uridine <-> H+ + UMP + dADP in the cytosol. dATP:uridine 5'-phosphotransferase (EC 2.7.1.48), encoded by (bin54.fa_assembly.RAST.CDS.673_mRNA and bin54.fa_assembly.RAST.CDS.673) or (bin54.fa_assembly.RAST.CDS.2175_mRNA and bin54.fa_assembly.RAST.CDS.2175). KEGG R01549; MetaNetX MNXR97177.
- H2O + UMP -> Phosphate + Uridine in the cytosol. Uridine 5'-monophosphate phosphohydrolase (EC 3.1.3.5), encoded by (bin54.fa_assembly.RAST.CDS.564_mRNA and bin54.fa_assembly.RAST.CDS.564 and bin54.fa_assembly.RAST.CDS.565_mRNA and bin54.fa_assembly.RAST.CDS.565) or (bin54.fa_assembly.RAST.CDS.1964 and bin54.fa_assembly.RAST.CDS.1964_mRNA). Rhea 29362; KEGG R00963; MetaNetX MNXR102032.
- Uridine + TTP -> H+ + UMP + dTDP in the cytosol. dTTP:uridine 5'-phosphotransferase (EC 2.7.1.48), encoded by (bin54.fa_assembly.RAST.CDS.673_mRNA and bin54.fa_assembly.RAST.CDS.673) or (bin54.fa_assembly.RAST.CDS.2175_mRNA and bin54.fa_assembly.RAST.CDS.2175). KEGG R02097; MetaNetX MNXR97811, MNXR141920.
- dGTP + Uridine <-> H+ + UMP + dGDP in the cytosol. dGTP:uridine 5'-phosphotransferase (EC 2.7.1.48), encoded by (bin54.fa_assembly.RAST.CDS.673_mRNA and bin54.fa_assembly.RAST.CDS.673) or (bin54.fa_assembly.RAST.CDS.2175_mRNA and bin54.fa_assembly.RAST.CDS.2175). KEGG R01880; MetaNetX MNXR97351.
- ATP + H+ + UMP <-> ADP + UDP in the cytosol. ATP:UMP phosphotransferase (EC 2.7.4.4, 2.7.4.14, 2.7.4.22), encoded by bin54.fa_assembly.RAST.CDS.1050. Rhea 24403, 24401; KEGG R00158; MetaNetX MNXR105118.
- Uridine + dUTP <-> H+ + UMP + dUDP in the cytosol. dUTP:uridine 5'-phosphotransferase (EC 2.7.1.48), encoded by (bin54.fa_assembly.RAST.CDS.673_mRNA and bin54.fa_assembly.RAST.CDS.673) or (bin54.fa_assembly.RAST.CDS.2175_mRNA and bin54.fa_assembly.RAST.CDS.2175). KEGG R02332; MetaNetX MNXR97823.
- ITP + Uridine <-> H+ + IDP + UMP in the cytosol. ITP:uridine 5'-phosphotransferase (EC 2.7.1.48), encoded by bin54.fa_assembly.RAST.CDS.673_mRNA and bin54.fa_assembly.RAST.CDS.673. KEGG R00970; MetaNetX MNXR105164.
- ITP + Cytidine <-> CMP + H+ + IDP in the cytosol. ITP:cytidine 5'-phosphotransferase (EC 2.7.1.48), encoded by bin54.fa_assembly.RAST.CDS.673_mRNA and bin54.fa_assembly.RAST.CDS.673. KEGG R00962; MetaNetX MNXR100885.
- dUTP + Cytidine <-> CMP + H+ + dUDP in the cytosol. dUTP:cytidine 5'-phosphotransferase (EC 2.7.1.48), encoded by (bin54.fa_assembly.RAST.CDS.673_mRNA and bin54.fa_assembly.RAST.CDS.673) or (bin54.fa_assembly.RAST.CDS.2175_mRNA and bin54.fa_assembly.RAST.CDS.2175). KEGG R02372; MetaNetX MNXR97821.
- ATP + dUDP <-> ADP + dUTP in the cytosol. ATP:dUDP phosphotransferase (EC 2.7.4.6), encoded by bin54.fa_assembly.RAST.CDS.1263_mRNA and bin54.fa_assembly.RAST.CDS.1263. Rhea 28583, 28585; KEGG R02331; MetaNetX MNXR101938.
- H2O + dUTP -> PPi + 2 H+ + dUMP in the cytosol. dUTP nucleotidohydrolase (EC 3.6.1.23, 3.6.1.19), encoded by bin54.fa_assembly.RAST.CDS.275 and bin54.fa_assembly.RAST.CDS.275_mRNA. Rhea 10251, 10249; KEGG R02100; MetaNetX MNXR97822.
- H2O + dUMP -> Phosphate + Deoxyuridine in the cytosol. 2'-Deoxyuridine 5'-monophosphate phosphohydrolase (EC 3.1.3.5), encoded by (bin54.fa_assembly.RAST.CDS.564_mRNA and bin54.fa_assembly.RAST.CDS.564 and bin54.fa_assembly.RAST.CDS.565_mRNA and bin54.fa_assembly.RAST.CDS.565) or (bin54.fa_assembly.RAST.CDS.1964 and bin54.fa_assembly.RAST.CDS.1964_mRNA). Rhea 29358; KEGG R02102; MetaNetX MNXR102028.
- ATP + Deoxyuridine -> ADP + H+ + dUMP in the cytosol. ATP:deoxyuridine 5'-phosphotransferase (EC 2.7.1.21), encoded by bin54.fa_assembly.RAST.CDS.2064_mRNA and bin54.fa_assembly.RAST.CDS.2064. Rhea 28209, 28207; KEGG R02099; MetaNetX MNXR97817.
- 5-10-Methylenetetrahydrofolate + dUMP -> dTMP + Dihydrofolate in the cytosol. 5,10-Methylenetetrahydrofolate:dUMP C-methyltransferase (EC 2.1.1.45), encoded by bin54.fa_assembly.RAST.CDS.654_mRNA and bin54.fa_assembly.RAST.CDS.654. Rhea 12105, 12107; KEGG R02101; MetaNetX MNXR141921, MNXR104889.
- H2O + dTMP -> Phosphate + Thymidine in the cytosol. Thymidylate 5'-phosphohydrolase (EC 3.1.3.5, 3.1.3.35), encoded by (bin54.fa_assembly.RAST.CDS.564_mRNA and bin54.fa_assembly.RAST.CDS.564 and bin54.fa_assembly.RAST.CDS.565_mRNA and bin54.fa_assembly.RAST.CDS.565) or (bin54.fa_assembly.RAST.CDS.1964 and bin54.fa_assembly.RAST.CDS.1964_mRNA). Rhea 11083; KEGG R01569; MetaNetX MNXR102035.
- ATP + Thymidine -> ADP + H+ + dTMP in the cytosol. ATP:thymidine 5'-phosphotransferase (EC 2.7.1.21), encoded by bin54.fa_assembly.RAST.CDS.2064_mRNA and bin54.fa_assembly.RAST.CDS.2064. Rhea 19132, 19130; KEGG R01567; MetaNetX MNXR104885.
- ATP + H+ + dTMP -> ADP + dTDP in the cytosol. ATP:dTMP phosphotransferase (EC 2.7.4.13, 2.7.4.12, 2.7.4.9), no gene assigned. Rhea 13520, 13518; KEGG R02094; MetaNetX MNXR97804.
- ATP + dTDP <-> ADP + TTP in the cytosol. ATP:dTDP phosphotransferase (EC 2.7.4.6), encoded by bin54.fa_assembly.RAST.CDS.1263_mRNA and bin54.fa_assembly.RAST.CDS.1263. Rhea 27685, 27683; KEGG R02093; MetaNetX MNXR101937, MNXR141917.
- TTP + Cytidine -> CMP + H+ + dTDP in the cytosol. dTTP:cytidine 5'-phosphotransferase (EC 2.7.1.48), encoded by (bin54.fa_assembly.RAST.CDS.673_mRNA and bin54.fa_assembly.RAST.CDS.673) or (bin54.fa_assembly.RAST.CDS.2175_mRNA and bin54.fa_assembly.RAST.CDS.2175). KEGG R02096; MetaNetX MNXR97808, MNXR141919.
- Phosphate + Deoxyuridine <-> Uracil + deoxyribose-1-phosphate in the cytosol. deoxyuridine:orthophosphate 2-deoxy-D-ribosyltransferase (EC 2.4.2.4, 2.4.2.23, 2.4.2.3, 2.4.2.1), encoded by bin54.fa_assembly.RAST.CDS.1752 and bin54.fa_assembly.RAST.CDS.1752_mRNA and bin54.fa_assembly.RAST.CDS.2321_mRNA and bin54.fa_assembly.RAST.CDS.2321. Rhea 22827; KEGG R02484; MetaNetX MNXR97818, MNXR138258.
- Uracil + PRPP -> PPi + H+ + UMP in the cytosol. UMP:diphosphate phospho-alpha-D-ribosyltransferase (EC 2.4.2.9), encoded by bin54.fa_assembly.RAST.CDS.295 and bin54.fa_assembly.RAST.CDS.295_mRNA. Rhea 13020; KEGG R00966; MetaNetX MNXR105142.
- dGTP + Cytidine <-> CMP + H+ + dGDP in the cytosol. dGTP:cytidine 5'-phosphotransferase (EC 2.7.1.48), encoded by (bin54.fa_assembly.RAST.CDS.673_mRNA and bin54.fa_assembly.RAST.CDS.673) or (bin54.fa_assembly.RAST.CDS.2175_mRNA and bin54.fa_assembly.RAST.CDS.2175). KEGG R02091; MetaNetX MNXR97326.
- UTP + Uridine -> UDP + H+ + UMP in the cytosol. UTP:uridine 5'-phosphotransferase (EC 2.7.1.48), encoded by (bin54.fa_assembly.RAST.CDS.673_mRNA and bin54.fa_assembly.RAST.CDS.673) or (bin54.fa_assembly.RAST.CDS.2175_mRNA and bin54.fa_assembly.RAST.CDS.2175). KEGG R00967; MetaNetX MNXR105177.
- GTP + Uridine -> GDP + H+ + UMP in the cytosol. GTP:uridine 5'-phosphotransferase (EC 2.7.1.48), encoded by bin54.fa_assembly.RAST.CDS.673_mRNA and bin54.fa_assembly.RAST.CDS.673. Rhea 27653; KEGG R00968; MetaNetX MNXR105163.
- ATP + Uridine -> ADP + H+ + UMP in the cytosol. ATP:uridine 5'-phosphotransferase (EC 2.7.1.48), encoded by bin54.fa_assembly.RAST.CDS.673_mRNA and bin54.fa_assembly.RAST.CDS.673. Rhea 16826, 16828; KEGG R00964; MetaNetX MNXR105162.
- dATP + Cytidine <-> CMP + H+ + dADP in the cytosol. dATP:cytidine 5'-phosphotransferase (EC 2.7.1.48), encoded by (bin54.fa_assembly.RAST.CDS.673_mRNA and bin54.fa_assembly.RAST.CDS.673) or (bin54.fa_assembly.RAST.CDS.2175_mRNA and bin54.fa_assembly.RAST.CDS.2175). KEGG R01548; MetaNetX MNXR97172.
- NADPH + H+ + trdox <-> NADP + trdrd in the cytosol. NADPH:oxidized-thioredoxin oxidoreductase (EC 1.8.1.9, 1.6.4.5), encoded by bin54.fa_assembly.RAST.CDS.777_mRNA and bin54.fa_assembly.RAST.CDS.777. Rhea 20348; KEGG R02016; MetaNetX MNXR104766.
- UTP + trdrd -> H2O + dUTP + trdox in the cytosol. 2'-Deoxyuridine 5'-triphosphate:oxydized-thioredoxin 2'-oxidoreductase (EC 1.17.4.2), encoded by bin54.fa_assembly.RAST.CDS.1810 and bin54.fa_assembly.RAST.CDS.1810_mRNA. KEGG R02023; MetaNetX MNXR104079.
- ATP + 2'-Deoxy-5-hydroxymethylcytidine-5'-diphosphate -> ADP + 2'-Deoxy-5-hydroxymethylcytidine-5'-triphosphate in the cytosol. ATP:2'-deoxy-5-hydroxymethylcytidine-5'-diphosphate phosphotransferase (EC 2.7.4.6), encoded by bin54.fa_assembly.RAST.CDS.1263_mRNA and bin54.fa_assembly.RAST.CDS.1263. KEGG R00139; MetaNetX MNXR106405.
- H2O + dCMP -> Phosphate + Deoxycytidine in the cytosol. 2'-Deoxycytidine 5'-monophosphate phosphohydrolase (EC 3.1.3.-, 3.1.3.5), encoded by (bin54.fa_assembly.RAST.CDS.564_mRNA and bin54.fa_assembly.RAST.CDS.564 and bin54.fa_assembly.RAST.CDS.565_mRNA and bin54.fa_assembly.RAST.CDS.565) or (bin54.fa_assembly.RAST.CDS.1964 and bin54.fa_assembly.RAST.CDS.1964_mRNA). Rhea 29364, 29366; KEGG R01664; MetaNetX MNXR102033.
- H2O + H+ + Deoxycytidine -> NH3 + Deoxyuridine in the cytosol. Deoxycytidine aminohydrolase (EC 3.5.4.14, 3.5.4.5), encoded by bin54.fa_assembly.RAST.CDS.1405_mRNA and bin54.fa_assembly.RAST.CDS.1405. Rhea 13434, 13436; KEGG R02485; MetaNetX MNXR97207.
- H2O + H+ + dCMP -> NH3 + dUMP in the cytosol. dCMP aminohydrolase (EC 3.5.4.12), encoded by bin54.fa_assembly.RAST.CDS.857 and bin54.fa_assembly.RAST.CDS.857_mRNA. Rhea 22925, 22927; KEGG R01663; MetaNetX MNXR97185.
- H2O + S-Dihydroorotate <-> H+ + N-Carbamoyl-L-aspartate in the cytosol. (S)-Dihydroorotate amidohydrolase (EC 3.5.2.3), encoded by bin54.fa_assembly.RAST.CDS.2340_mRNA and bin54.fa_assembly.RAST.CDS.2340. Rhea 24299; KEGG R01993; MetaNetX MNXR97428.
- H2O + CMP -> Phosphate + Cytidine in the cytosol. Cytidine-5'-monophosphate phosphohydrolase (EC 3.1.3.5, 3.1.3.91), encoded by (bin54.fa_assembly.RAST.CDS.564_mRNA and bin54.fa_assembly.RAST.CDS.564 and bin54.fa_assembly.RAST.CDS.565_mRNA and bin54.fa_assembly.RAST.CDS.565) or (bin54.fa_assembly.RAST.CDS.1964 and bin54.fa_assembly.RAST.CDS.1964_mRNA). Rhea 29370, 29368; KEGG R00511; MetaNetX MNXR102034.
- GTP + Cytidine -> GDP + CMP + H+ in the cytosol. GTP:cytidine 5'-phosphotransferase (EC 2.7.1.48, 2.7.1.-), encoded by bin54.fa_assembly.RAST.CDS.673_mRNA and bin54.fa_assembly.RAST.CDS.673. Rhea 28165; KEGG R00517; MetaNetX MNXR97042.
- ATP + Cytidine -> ADP + CMP + H+ in the cytosol. ATP:cytidine 5'-phosphotransferase (EC 2.7.1.213, 2.7.1.-, 2.7.1.48), encoded by bin54.fa_assembly.RAST.CDS.673_mRNA and bin54.fa_assembly.RAST.CDS.673. Rhea 24675, 24677; KEGG R00513; MetaNetX MNXR97041.
- UTP + Cytidine -> UDP + CMP + H+ in the cytosol. UTP:cytidine 5'-phosphotransferase (EC 2.7.1.48), encoded by bin54.fa_assembly.RAST.CDS.673_mRNA and bin54.fa_assembly.RAST.CDS.673. KEGG R00516; MetaNetX MNXR105173.
- H2O + H+ + Cytidine -> NH3 + Uridine in the cytosol. Cytidine aminohydrolase (EC 3.5.4.5), encoded by bin54.fa_assembly.RAST.CDS.1405_mRNA and bin54.fa_assembly.RAST.CDS.1405. Rhea 16070, 16072; KEGG R01878; MetaNetX MNXR97039.
- H2O + 2 ATP + L-Glutamine + H2CO3 -> 2 ADP + Phosphate + L-Glutamate + 2 H+ + Carbamoylphosphate in the cytosol. hydrogen-carbonate:L-glutamine amido-ligase (ADP-forming, carbamate-phosphorylating) (EC 6.3.5.5), encoded by bin54.fa_assembly.RAST.CDS.1682 and bin54.fa_assembly.RAST.CDS.1880 and bin54.fa_assembly.RAST.CDS.1880_mRNA and bin54.fa_assembly.RAST.CDS.1601 and bin54.fa_assembly.RAST.CDS.1682_mRNA and bin54.fa_assembly.RAST.CDS.1601_mRNA. Rhea 18634, 18636; KEGG R00575; MetaNetX MNXR96485.
- L-Aspartate + Carbamoylphosphate -> Phosphate + H+ + N-Carbamoyl-L-aspartate in the cytosol. Carbamoyl-phosphate:L-aspartate carbamoyltransferase (EC 2.1.3.2), encoded by (bin54.fa_assembly.RAST.CDS.639_mRNA and bin54.fa_assembly.RAST.CDS.639) or (bin54.fa_assembly.RAST.CDS.640_mRNA and bin54.fa_assembly.RAST.CDS.640). Rhea 20016; KEGG R01397; MetaNetX MNXR96080.
- NAD + S-Dihydroorotate <-> NADH + H+ + Orotate in the cytosol. (S)-dihydroorotate:NAD+ oxidoreductase (EC 1.3.1.14, 1.3.3.2), encoded by (bin54.fa_assembly.RAST.CDS.868 and bin54.fa_assembly.RAST.CDS.868_mRNA) or (bin54.fa_assembly.RAST.CDS.869_mRNA and bin54.fa_assembly.RAST.CDS.869). Rhea 13516; KEGG R01869; MetaNetX MNXR97424.
- PRPP + Orotate -> PPi + H+ + Orotidylic acid in the cytosol. Orotidine-5'-phosphate:diphosphate phospho-alpha-D-ribosyl-transferase (EC 2.4.2.10), encoded by bin54.fa_assembly.RAST.CDS.1844 and bin54.fa_assembly.RAST.CDS.1844_mRNA. Rhea 10383; KEGG R01870; MetaNetX MNXR102231.
- H+ + Orotidylic acid -> CO2 + UMP in the cytosol. orotidine-5'-phosphate carboxy-lyase (UMP-forming) (EC 4.1.1.23), encoded by bin54.fa_assembly.RAST.CDS.892_mRNA and bin54.fa_assembly.RAST.CDS.892. Rhea 11597, 11599; KEGG R00965; MetaNetX MNXR102190.
- ATP + UDP <-> ADP + UTP in the cytosol. ATP:UDP phosphotransferase (EC 2.7.4.6), encoded by bin54.fa_assembly.RAST.CDS.1263_mRNA and bin54.fa_assembly.RAST.CDS.1263. Rhea 25101, 25099; KEGG R00156; MetaNetX MNXR101935.
- H2O + ATP + L-Glutamine + UTP -> ADP + Phosphate + L-Glutamate + CTP + 2 H+ in the cytosol. UTP:L-glutamine amido-ligase (ADP-forming) (EC 6.3.4.2), encoded by bin54.fa_assembly.RAST.CDS.1602_mRNA and bin54.fa_assembly.RAST.CDS.1602. Rhea 26429, 26427; KEGG R00573; MetaNetX MNXR96945.
- ATP + NH3 + UTP -> ADP + Phosphate + CTP + 2 H+ in the cytosol. UTP:ammonia ligase(ADP-forming) (EC 6.3.4.2), encoded by bin54.fa_assembly.RAST.CDS.1602_mRNA and bin54.fa_assembly.RAST.CDS.1602. Rhea 16600, 16598; KEGG R00571; MetaNetX MNXR96944.

Subsystem: Pyrimidine metabolism